One subsystem of Streptococcus thermophilus CNRZ1066 SEED model (ModelSEED/ProjectNotebooks), a genome-scale metabolic model of Streptococcus thermophilus CNRZ1066: 8 reactions and 7 genes.

reaction | equation | compartment | EC | gene rule | PMID
(S)-3-Hydroxy-3-methylglutaryl-CoA acetoacetyl-CoA-lyase | H2O + Acetyl-CoA + Acetoacetyl-CoA => CoA + H+ + HMG-CoA | cytosol | 2.3.3.10 | peg.1753 | -
(R)-Mevalonate:NADP+ oxidoreductase (CoA acylating) | 2 NADPH + 2 H+ + HMG-CoA => 2 NADP + CoA + Mevalonic acid | cytosol | 1.1.1.34 | peg.1752 | -
ATP:(R)-mevalonate 5-phosphotransferase | ATP + Mevalonic acid <=> ADP + 5-phosphomevalonate | cytosol | 2.7.1.36 | peg.1618 | -
ATP:(R)-5-phosphomevalonate phosphotransferase | ATP + 5-phosphomevalonate <=> ADP + 5-diphosphomevalonate | cytosol | 2.7.4.2 | peg.1620 | -
ATP:(R)-5-diphosphomevalonate carboxy-lyase (dehydrating) | ATP + 5-diphosphomevalonate => ADP + Phosphate + CO2 + Isopentenyldiphosphate | cytosol | 4.1.1.33 | peg.1619 | -
Isopentenyl-diphosphate delta3-delta2-isomerase | Isopentenyldiphosphate <=> DMAPP | cytosol | 5.3.3.2 | peg.1621 | -
di-trans,poly-cis-Decaprenyl-diphosphate:isopentenyl-diphosphate | 7 Isopentenyldiphosphate + trans,trans,cis-Geranylgeranyl diphosphate => 7 PPi + Bactoprenyl diphosphate | cytosol | 2.5.1.31 | peg.1854 | -
Farnesyl diphosphate:Isopentenyl diphosphate farnesyl transferase | Isopentenyldiphosphate + Farnesyldiphosphate => PPi + trans,trans,cis-Geranylgeranyl diphosphate | cytosol | 2.5.1.- | peg.1854 | -

Genes: peg.1753, peg.1621, peg.1854, peg.1620, peg.1618, peg.1619, peg.1752

Subsystem: Mevalonate Branch of Isoprenoid Biosynthesis